Cardiolipin Biosynthesis CL(12:0/16:1(11Z)/16:1(9Z)/28:1(11Z)) (PW007326)

Organism: Saccharomyces cerevisiae S288C
Source: YMDB

Proteins
Probable 1-acyl-sn-glycerol-3-phosphate acyltransferase (SLC1, YDL052C, P33333); Glycerol-3-phosphate O-acyltransferase 1 (GPT1, YBL011W, P32784); Glycerol-3-phosphate O-acyltransferase 2 (GPT2, YKR067W, P36148); Lysophospholipid acyltransferase (ALE1, YOR175C, Q08548); CDP-diacylglycerol--glycerol-3-phosphate 3-phosphatidyltransferase (PGS1, YCL004W, P25578); Phosphatidate cytidylyltransferase (CDS1, YBR029C, P38221); Cardiolipin synthase (CRD1, YDL142C, Q07560); Lipase 5 (TGL5, YOR081C, Q12043); Lipase 4 (TGL4, YKR089C, P36165); Phosphatidylglycerophosphatase GEP4, mitochondrial (GEP4, YHR100C, P38812); Taz1p (N1NWI7); Cld1p (N1P9W4); Mitochondrial distribution and morphology protein 35 (MDM35, YKL053C-A, O60200); Mitochondrial distribution and morphology protein 10 (MDM10, YAL010C, P18409); Maintenance of mitochondrial morphology protein 1 (MMM1, YLL006W, P41800); Mitochondrial distribution and morphology protein 34 (MDM34, YGL219C, P53083); Phosphatidate cytidylyltransferase, mitochondrial (TAM41, YGR046W, P53230); Protein UPS1, mitochondrial (UPS1, YLR193C, Q05776); Lysophosphatidic acid:oleoyl-CoA acyltransferase 1 (LOA1, YPR139C, Q06508); Mitochondrial distribution and morphology protein 12 (MDM12, YOL009C, Q92328)

Metabolites
Coenzyme A; Glycerol 3-phosphate; Pyrophosphate; LPA(16:0/0:0); Cytidine triphosphate; Palmityl-CoA; Dihydroxyacetone phosphate; Cytidine monophosphate; NADPH; NADP; hexadec-2-enoyl-CoA; palmitoyl-CoA; hydron; water; phosphate; PA(16:0/16:1(9Z)); CL(12:0/16:1(11Z)/16:1(9Z)/28:1(11Z)); 1-MLCL(0:0/16:0/16:0/16:0); 2-MLCL(16:0/16:0/16:0/0:0); CDP-DG(12:0/16:1(11Z)); CDP-DG(16:1(9Z)/28:1(11Z)); PA(12:0/16:1(11Z)); PGP(16:0/16:0); PG(16:0/16:0); Glycerone phosphate

Reactions of these enzymes among the pathway's metabolites
1. PA(12:0/16:1(11Z)) + Hydrogen Ion + Cytidine triphosphate => Pyrophosphate + CDP-DG(12:0/16:1(11Z)); enzyme: Phosphatidate cytidylyltransferase (CDS1), Phosphatidate cytidylyltransferase, mitochondrial (TAM41)
2. CDP-DG(12:0/16:1(11Z)) + Glycerol 3-phosphate => PGP(16:0/16:0) + Hydrogen Ion + Cytidine monophosphate; enzyme: CDP-diacylglycerol--glycerol-3-phosphate 3-phosphatidyltransferase (PGS1)
3. PGP(16:0/16:0) + water => phosphate + PG(16:0/16:0); enzyme: Phosphatidylglycerophosphatase GEP4, mitochondrial (GEP4)
4. PG(16:0/16:0) + CDP-DG(16:1(9Z)/28:1(11Z)) => Cytidine monophosphate + Hydrogen Ion + CL(12:0/16:1(11Z)/16:1(9Z)/28:1(11Z)); enzyme: Cardiolipin synthase (CRD1)
5. CL(12:0/16:1(11Z)/16:1(9Z)/28:1(11Z)) => 1-MLCL(0:0/16:0/16:0/16:0); enzyme: Cld1p (N1P9W4)
6. 2-MLCL(16:0/16:0/16:0/0:0) => CL(12:0/16:1(11Z)/16:1(9Z)/28:1(11Z)); enzyme: Taz1p (N1NWI7)